One subsystem of AGORA2 Escherichia coli P0298942 6, a genome-scale metabolic model of Escherichia coli P0298942 6, version 2.01: 24 reactions and 19 genes.

reaction | equation | compartment | EC | gene rule | PMID
4-amino-4-deoxychorismate synthase | chorismate + L-glutamine → 4-amino-4-deoxychorismate + L-glutamate | cytosol | 2.6.1.85 | 1116143.3.2279_22.peg or 1116143.3.3965_21.peg | -
4-aminobenzoate synthase | 4-amino-4-deoxychorismate → 4-Aminobenzoate + H+ + Pyruvate | cytosol | 4.1.3.38 | 1116143.3.1565.peg | -
dihydropteroate synthase | 2-Amino-4-hydroxy-6-hydroxymethyl-7,8-dihydropteridine + 4-Aminobenzoate → Dihydropteroate + H2O | cytosol | 2.5.1.15 | ECP02989426_RS19180 | -
dihydrofolate synthase | ATP + Dihydropteroate + L-glutamate → ADP + 7,8-Dihydrofolate + H+ + phosphate | cytosol | 6.3.2.12 | 1116143.3.2833_11_19.peg | -
dihydrofolate reductase | 7,8-Dihydrofolate + NADP+ ⇌ Folate + NADPH | cytosol | 1.5.1.3 | ECP02989426_RS10420 or ECP02989426_RS01915 | -
Dihydrofolate Reductase | 7,8-Dihydrofolate + H+ + NADPH ⇌ NADP+ + 5,6,7,8-Tetrahydrofolate | cytosol | 1.5.1.3 | 1116143.3.379_12.peg | -
TetrahydrofolateL-glutamate gamma-ligase (ADP-forming) | ATP + L-glutamate + 5,6,7,8-Tetrahydrofolate → ADP + H+ + phosphate + Tetrahydrofolyl-[Glu](2) | cytosol | 6.3.2.17 | 1116143.3.2833_11_19.peg | -
dihydropteroate synthase | 2-Amino-4-hydroxy-6-hydroxymethyl-7,8-dihydropteridine diphosphate + 4-Aminobenzoate → Dihydropteroate + Diphosphate | cytosol | 2.5.1.15 | 1116143.3.3804.peg | -
Folylpolyglutamate Synthetase (10Fthf) | 10-Formyltetrahydrofolate + ATP + 4 L-glutamate → 10-formyltetrahydrofolate-[Glu](5) + ADP + 3 H2O + H+ + phosphate | cytosol | 6.3.2.17 | ECP02989426_RS14275 and ECP02989426_RS14275 | -
alkaline phosphatase (Dihydroneopterin) | 7,8-dihydroneopterin 3-triphosphate(4-) + 3 H2O → Dihydroneopterin + 2 H+ + 3 phosphate | cytosol | 3.1.3.1 | ECP02989426_RS03630 | -
dihydroneopterin aldolase | Dihydroneopterin → 2-Amino-4-hydroxy-6-hydroxymethyl-7,8-dihydropteridine + glycolaldehyde | cytosol | 4.1.2.25 | 1116143.3.3685_7.peg | -
2-amino-4-hydroxy-6-hydroxymethyldihydropteridine diphosphokinase | 2-Amino-4-hydroxy-6-hydroxymethyl-7,8-dihydropteridine + ATP → 2-Amino-4-hydroxy-6-hydroxymethyl-7,8-dihydropteridine diphosphate + AMP + H+ | cytosol | 2.7.6.3 | 1116143.3.475.peg | -
Meso-diaminopimelate D-dehydrogenase | meso-2,6-Diaminoheptanedioate + H2O + NADP+ ⇌ H+ + L-2-Amino-6-oxopimelate + NADPH + Ammonium | cytosol | 1.4.1.16 | 1116143.3.3344.peg | -
Dihydroneopterin triphosphate pyrophosphatase | 7,8-dihydroneopterin 3-triphosphate(4-) + H2O → Dihydroneopterin monophosphate + H+ + Diphosphate | cytosol | 3.6.1.- | - | -
Dihydroneopterin monophosphate dephosphorylase | Dihydroneopterin monophosphate + H2O → Dihydroneopterin + phosphate | cytosol | 3.6.1.- | - | -
5-Formethyltetrahydrofolate Cyclo-Ligase | 5-formyltetrahydrofolate(2-) + ATP → ADP + 5,10-Methenyltetrahydrofolate + phosphate | cytosol | 6.3.3.2 | ECP02989426_RS17220 | -
Methenyltetrahydrofolate Cyclohydrolase | H2O + 5,10-Methenyltetrahydrofolate ⇌ 10-Formyltetrahydrofolate + H+ | cytosol | 3.5.4.9 | ECP02989426_RS04385 and ECP02989426_RS04385 | -
formyltetrahydrofolate deformylase | 10-Formyltetrahydrofolate + H2O → Formate + H+ + 5,6,7,8-Tetrahydrofolate | cytosol | 3.5.1.10 | ECP02989426_RS08535 | -
Methylenetetrahydrofolate Dehydrogenase (NADP) | 5,10-Methylenetetrahydrofolate + NADP+ ⇌ 5,10-Methenyltetrahydrofolate + NADPH | cytosol | 1.5.1.5 | ECP02989426_RS04385 and ECP02989426_RS04385 | -
methylenetetrahydrofolate reductase NADPH2 | 5-Methyltetrahydrofolate + NADP+ ⇌ 2 H+ + 5,10-Methylenetetrahydrofolate + NADPH | cytosol | 1.5.1.20 | ECP02989426_RS23180 | -
GTP 7, 8-8, 9-Dihydrolase | GTP + H2O → Formamidopyrimidine nucleoside triphosphate | cytosol | 3.5.4.16 | ECP02989426_RS13420 | -
Formamidopyrimidine Nucleoside Triphosphate 7, 8-8, 9-Dihydrolase | Formamidopyrimidine nucleoside triphosphate + H2O → 2,5-Diaminopyrimidine nucleoside triphosphate + Formate + H+ | cytosol | 3.5.4.16 | ECP02989426_RS13420 | -
GTP 7, 8-8, 9-Dihydrolase | 2,5-Diaminopyrimidine nucleoside triphosphate → 2,5-Diamino-6-(5-triphosphoryl-3,4-trihydroxy-2-oxopentyl)- amino-4-oxopyrimidine | cytosol | 3.5.4.16 | ECP02989426_RS13420 | -
2-Amino-4-Hydroxy-6- (Erythro-1, 2, 3-Trihydroxypropyl) Dihydropteridine Triphosphate 7, 8-8, 9-Dihydrolase | 7,8-dihydroneopterin 3-triphosphate(4-) + H2O → 2,5-Diamino-6-(5-triphosphoryl-3,4-trihydroxy-2-oxopentyl)- amino-4-oxopyrimidine | cytosol | 3.5.4.16 | ECP02989426_RS13420 | -

Genes: 1116143.3.1565.peg, 1116143.3.2279_22.peg, 1116143.3.3965_21.peg, ECP02989426_RS03630, 1116143.3.3344.peg, ECP02989426_RS10420, ECP02989426_RS01915, 1116143.3.379_12.peg, 1116143.3.2833_11_19.peg, 1116143.3.3685_7.peg, ECP02989426_RS19180, 1116143.3.3804.peg, ECP02989426_RS14275, ECP02989426_RS17220, ECP02989426_RS08535, 1116143.3.475.peg, ECP02989426_RS23180, ECP02989426_RS04385, ECP02989426_RS13420

Subsystem: Folate metabolism